Path2Models BMID000000140794: Alanine, aspartate and glutamate metabolism
Organism: Thermotoga naphthophila (strain ATCC BAA-489 / DSM 13996 / JCM 10882 / RKU-10)
19 reactions and 31 genes.
The model assigns no subsystems; reactions are grouped by the KEGG pathway of their KEGG reaction, so a group may be only a fragment of its pathway. Arrows are two-way because the pipeline did not curate directions.

reaction | equation | compartment | EC | gene rule | PMID
MNXR55597_i: 5-phosphoribosylamine:diphosphate phospho-alpha-D-ribosyltransferase (glutamate-amidating) | H2O + L-glutamine zwitterion + 5-phosphoribosyl diphosphate <=> diphosphate(3-) + 5-phosphonato-D-ribosylaminium(1-) + L-glutamate | intracellular | 2.4.2.14 | Tnap_1547 or MetaCyc_GC5O_1595_MONOMER | -
MNXR33037_i: hydrogen-carbonate:L-glutamine amido-ligase (ADP-forming, carbamate-phosphorylating) | H2O + 2 ATP + L-glutamine zwitterion + bicarbonate <=> 2 H(+) + carbamoyl phosphate(2-) + 2 ADP + L-glutamate + phosphate | intracellular | 6.3.5.5 | Tnap_0337 or Tnap_0338 or MetaCyc_GC5O_350_MONOMER or MetaCyc_GC5O_351_MONOMER | -
MNXR856_i: carbamoyl-phosphate:L-aspartate carbamoyltransferase | H(+) + N-carbamoyl-L-aspartate(2-) + phosphate <=> carbamoyl phosphate(2-) + L-aspartate(1-) | intracellular | 2.1.3.2 | Tnap_1164 or MetaCyc_GC5O_1200_MONOMER | -
MNXR54990_i: IMP:L-aspartate ligase (GDP-forming) | H(+) + IMP(2-) + L-aspartate(1-) + GTP <=> 2 H(+) + GDP(2-) + N(6)-(1,2-dicarboxylatoethyl)-AMP(4-) + phosphate | intracellular | 6.3.4.4 | Tnap_1669 or MetaCyc_GC5O_1720_MONOMER | -
MNXR514_i: N6-(1,2-dicarboxyethyl)AMP AMP-lyase (fumarate-forming) | AMP + fumarate(2-) <=> N(6)-(1,2-dicarboxylatoethyl)-AMP(4-) | intracellular | 4.3.2.2 | Tnap_1670 or MetaCyc_GC5O_1721_MONOMER | -
MNXR32641_i: L-Aspartate:2-oxoglutarate aminotransferase | oxaloacetate + L-glutamate <=> 2-oxoglutarate + L-aspartate(1-) | intracellular | 2.6.1.1 | Tnap_1108 or Tnap_1539 | -
MNXR31609_i: L-Glutamate:NADP+ oxidoreductase (transaminating) | H(+) + 2-oxoglutarate + L-glutamine zwitterion + NADPH <=> NADP(+) + 2 L-glutamate | intracellular | 1.4.1.13 | Tnap_1166 or Tnap_1108 or Tnap_1539 or Tnap_1745 or MetaCyc_GC5O_1202_MONOMER or MetaCyc_GC5O_191_MONOMER | -
MNXR31608_i: L-glutamate:NAD+ oxidoreductase (transaminating) | H(+) + NADH(2-) + 2-oxoglutarate + L-glutamine zwitterion <=> NAD(+) + 2 L-glutamate | intracellular | 1.4.1.14 | Tnap_1166 or Tnap_1108 or Tnap_1539 or Tnap_1745 or MetaCyc_GC5O_1202_MONOMER | -
MNXR32818_i: L-glutamate:NAD+ oxidoreductase (deaminating) | H2O + NAD(+) + L-glutamate <=> H(+) + NADH(2-) + NH4(+) + 2-oxoglutarate | intracellular | 1.4.1.2, 1.4.1.3, 1.4.1.4 | Tnap_1745 or Tnap_1108 or Tnap_1166 or Tnap_1539 | -
MNXR33333_i: L-Glutamate:NADP+ oxidoreductase (deaminating) | H2O + NADP(+) + L-glutamate <=> H(+) + NH4(+) + 2-oxoglutarate + NADPH | intracellular | 1.4.1.13, 1.4.1.2, 1.4.1.3, 1.4.1.4 | Tnap_1745 or Tnap_1108 or Tnap_1166 or Tnap_1539 or MetaCyc_GC5O_1202_MONOMER or MetaCyc_GC5O_191_MONOMER | -
MNXR32635_i: L-Alanine:2-oxoglutarate aminotransferase | pyruvate + L-glutamate <=> 2-oxoglutarate + L-alanine zwitterion | intracellular | 2.6.1.2 | Tnap_1108 or Tnap_1539 | -
MNXR869_i: L-Aspartate ammonia-lyase | NH4(+) + fumarate(2-) <=> L-aspartate(1-) | intracellular | 3.5.1.38, 4.3.1.1 | Tnap_0226 | -
MNXR783_i: L-Citrulline:L-aspartate ligase (AMP-forming) | H(+) + diphosphate(3-) + AMP + (N(omega)-L-arginino)succinate(1-) <=> L-citrulline zwitterion + ATP + L-aspartate(1-) | intracellular | 6.3.4.5 | Tnap_1035 or MetaCyc_GC5O_1067_MONOMER | -
MNXR33036_i: L-aspartate:L-glutamine amido-ligase (AMP-forming) | H2O + ATP + L-glutamine zwitterion + L-aspartate(1-) <=> H(+) + diphosphate(3-) + AMP + L-asparagine zwitterion + L-glutamate | intracellular | 6.3.5.4 | Tnap_1166 | -
MNXR32767_i: L-Glutamate:ammonia ligase (ADP-forming) | H(+) + L-glutamine zwitterion + ADP + phosphate <=> NH4(+) + ATP + L-glutamate | intracellular | 6.3.1.2 | Tnap_1801 or MetaCyc_GC5O_1852_MONOMER | -
MNXR37162_i: L-glutamine:D-fructose-6-phosphate isomerase (deaminating) | L-glutamine zwitterion + beta-D-fructofuranose 6-phosphate(2-) <=> 2-ammonio-2-deoxy-D-glucopyranose 6-phosphate(1-) + L-glutamate | intracellular | 2.6.1.16 | Tnap_0116 or Tnap_0778 or Tnap_0272 or MetaCyc_GC5O_795_MONOMER or MetaCyc_GC5O_118_MONOMER | -
MNXR32746_i: L-Glutamine amidohydrolase | H2O + L-glutamine zwitterion <=> NH4(+) + L-glutamate | intracellular | 1.4.1.13, 1.4.7.1, 3.5.1.2, 3.5.1.38, 4.3.3.6, 6.3.5.4, 6.3.5.5 | Tnap_1801 or MetaCyc_GC5O_350_MONOMER or MetaCyc_GC5O_351_MONOMER or MetaCyc_GC5O_1202_MONOMER or MetaCyc_GC5O_1758_MONOMER or MetaCyc_GC5O_191_MONOMER | -
MNXR6370_i: Carbon-dioxide:ammonia ligase (ADP-forming,carbamate-phosphorylating) | 3 H(+) + carbamoyl phosphate(2-) + 2 ADP + phosphate <=> CO(2) + NH4(+) + H2O + 2 ATP | intracellular | 6.3.4.16 | MetaCyc_GC5O_350_MONOMER or MetaCyc_GC5O_351_MONOMER | -
MNXR782_i: 2-(Nomega-L-arginino)succinate arginine-lyase (fumarate-forming) | L-argininium(1+) + fumarate(2-) <=> (N(omega)-L-arginino)succinate(1-) | intracellular | 4.3.2.1 | Tnap_1034 or MetaCyc_GC5O_1066_MONOMER | -

Genes: Tnap_1547, MetaCyc_GC5O_1595_MONOMER, Tnap_1670, MetaCyc_GC5O_1721_MONOMER, Tnap_1669, MetaCyc_GC5O_1720_MONOMER, Tnap_0337, Tnap_0338, MetaCyc_GC5O_350_MONOMER, MetaCyc_GC5O_351_MONOMER, Tnap_1164, MetaCyc_GC5O_1200_MONOMER, Tnap_1108, Tnap_1539, Tnap_1035, MetaCyc_GC5O_1067_MONOMER, Tnap_0226, Tnap_1034, MetaCyc_GC5O_1066_MONOMER, Tnap_1166, Tnap_1745, MetaCyc_GC5O_1202_MONOMER, MetaCyc_GC5O_191_MONOMER, Tnap_1801, MetaCyc_GC5O_1852_MONOMER, Tnap_0116, Tnap_0778, Tnap_0272, MetaCyc_GC5O_795_MONOMER, MetaCyc_GC5O_118_MONOMER, MetaCyc_GC5O_1758_MONOMER